AGORA2 Salmonella enterica subsp enterica serovar Stanley str 06 0538: Transport, periplasmatic (part 1 of 2)
Organism: Salmonella enterica subsp enterica serovar Stanley str 06 0538
437 reactions.

reaction | equation | compartment | EC | gene rule | PMID
(S)-propane-1,2-diol diffusion extracellular to periplasm | (S)-propane-1,2-diol [extracellular space] <=> (S)-propane-1,2-diol [periplasm] | several | - | - | -
S-Propane-1,2-diol facilitated transport, periplasmatic | (S)-propane-1,2-diol [periplasm] <=> (S)-propane-1,2-diol [cytosol] | several | - | - | -
1,5-Diaminopentane diffusion extracellular to periplasm | 1,5-Diaminopentane [extracellular space] <=> 1,5-Diaminopentane [periplasm] | several | - | - | -
Lysine/Cadaverine antiporter, periplasmatic | 1,5-Diaminopentane [cytosol] + H+ [periplasm] + L-lysine [periplasm] <=> 1,5-Diaminopentane [periplasm] + H+ [cytosol] + L-lysine [cytosol] | several | - | - | -
L-lysine reversible transport via proton symport, periplasmatic | H+ [periplasm] + L-lysine [periplasm] <=> H+ [cytosol] + L-lysine [cytosol] | several | - | - | -
L-lysine transport out via proton antiport (cytoplasm to extracellular), periplasmatic | H+ [periplasm] + L-lysine [cytosol] => H+ [cytosol] + L-lysine [periplasm] | several | - | - | -
L-lysine diffusion extracellular to periplasm | L-lysine [extracellular space] <=> L-lysine [periplasm] | several | - | - | -
1,5-Diaminopentane (cadaverine) export, periplasmatic | 1,5-Diaminopentane [cytosol] => 1,5-Diaminopentane [periplasm] | several | - | - | -
2-Dehydro-3-deoxy-D-gluconate diffusion extracellular to periplasm | 2-Dehydro-3-deoxy-D-gluconate [extracellular space] <=> 2-Dehydro-3-deoxy-D-gluconate [periplasm] | several | - | - | -
2-dehydro-3-deoxy-D-gluconate transport via proton symport, reversible, periplasmatic | 2-Dehydro-3-deoxy-D-gluconate [periplasm] + H+ [periplasm] <=> 2-Dehydro-3-deoxy-D-gluconate [cytosol] + H+ [cytosol] | several | - | - | -
2-Demethylmenaquinone 8 diffusion extracellular to periplasm | 2-Demethylmenaquinone 8 [extracellular space] <=> 2-Demethylmenaquinone 8 [periplasm] | several | - | - | -
2-Demethylmenaquinone 8 uptake via ABC transporter, periplasmatic | 2-Demethylmenaquinone 8 [periplasm] + ATP [cytosol] + H2O [cytosol] => 2-Demethylmenaquinone 8 [cytosol] + ADP [cytosol] + H+ [cytosol] + phosphate [cytosol] | several | - | - | -
(3,4-dihydroxyphenyl)acetate diffusion extracellular to periplasm | (3,4-dihydroxyphenyl)acetate [extracellular space] <=> (3,4-dihydroxyphenyl)acetate [periplasm] | several | - | - | -
(3,4-dihydroxyphenyl)acetate transport in via proton symport reversible, periplasmatic | (3,4-dihydroxyphenyl)acetate [periplasm] + H+ [periplasm] <=> (3,4-dihydroxyphenyl)acetate [cytosol] + H+ [cytosol] | several | - | - | -
L-dopa diffusion extracellular to periplasm | L-dopa [extracellular space] <=> L-dopa [periplasm] | several | - | - | -
L-Dopa/Dopamine antiport, periplasmatic | L-dopa [periplasm] + Dopamine [cytosol] <=> L-dopa [cytosol] + Dopamine [periplasm] | several | - | - | -
Dopamine diffusion extracellular to periplasm | Dopamine [extracellular space] <=> Dopamine [periplasm] | several | - | - | -
3-Hydroxyphenylacetate diffusion extracellular to periplasm | 3-Hydroxyphenylacetate [extracellular space] <=> 3-Hydroxyphenylacetate [periplasm] | several | - | - | -
3-Hydroxyphenylacetate transport in via proton symport reversible, periplasmatic | 3-Hydroxyphenylacetate [periplasm] + H+ [periplasm] <=> 3-Hydroxyphenylacetate [cytosol] + H+ [cytosol] | several | - | - | -
4-Aminobutanoate diffusion extracellular to periplasm | 4-Aminobutanoate [extracellular space] <=> 4-Aminobutanoate [periplasm] | several | - | - | -
Transport of 4-Aminobutyrate  via Proton Symport, Reversible, periplasmatic | 4-Aminobutanoate [periplasm] + H+ [periplasm] <=> 4-Aminobutanoate [cytosol] + H+ [cytosol] | several | - | - | -
(4-hydroxyphenyl)acetaldehyde diffusion extracellular to periplasm | (4-hydroxyphenyl)acetaldehyde [extracellular space] <=> (4-hydroxyphenyl)acetaldehyde [periplasm] | several | - | - | -
(4-hydroxyphenyl)acetaldehyde transport in via proton symport reversible, periplasmatic | (4-hydroxyphenyl)acetaldehyde [periplasm] + H+ [periplasm] <=> (4-hydroxyphenyl)acetaldehyde [cytosol] + H+ [cytosol] | several | - | - | -
5-aminosalicylic acid (Mesalamine) diffusion extracellular to periplasm | 5-Aminosalicylic Acid (Mesalamine) [extracellular space] <=> 5-Aminosalicylic Acid (Mesalamine) [periplasm] | several | - | - | -
5-aminosalicylic acid permease, periplasmatic | 5-Aminosalicylic Acid (Mesalamine) [periplasm] <=> 5-Aminosalicylic Acid (Mesalamine) [cytosol] | several | - | - | -
5-Fluorouracil diffusion extracellular to periplasm | 5-Fluorouracil [extracellular space] <=> 5-Fluorouracil [periplasm] | several | - | - | -
5-Fluorouracil transport via Faciliated Diffusion, periplasmatic | 5-Fluorouracil [periplasm] <=> 5-Fluorouracil [cytosol] | several | - | - | -
7-Aminoclonazepam diffusion extracellular to periplasm | 7-Aminoclonazepam [extracellular space] <=> 7-Aminoclonazepam [periplasm] | several | - | - | -
N-Acetyl-5-Aminosalicylic Acid permease, periplasmatic | N-Acetyl-5-Aminosalicylic Acid [cytosol] <=> N-Acetyl-5-Aminosalicylic Acid [periplasm] | several | - | - | -
N-Acetyl-5-Aminosalicylic Acid diffusion extracellular to periplasm | N-Acetyl-5-Aminosalicylic Acid [extracellular space] <=> N-Acetyl-5-Aminosalicylic Acid [periplasm] | several | - | - | -
N-acetyl-D-glucosamine diffusion extracellular to periplasm | N-acetyl-D-glucosamine [extracellular space] <=> N-acetyl-D-glucosamine [periplasm] | several | - | - | -
N-acetylglucosamine transport via proton symport irreversible, periplasmatic | N-acetyl-D-glucosamine [periplasm] + H+ [periplasm] => N-acetyl-D-glucosamine [cytosol] + H+ [cytosol] | several | - | - | -
N-Acetyl-D-glucosamine transport via PEP:Pyr PTS, periplasmatic | N-acetyl-D-glucosamine [periplasm] + Phosphoenolpyruvate [cytosol] => N-acetyl-D-glucosamine 6-phosphate(2-) [cytosol] + Pyruvate [cytosol] | several | - | - | -
Transport of Pyruvate Reversible via Proton Symport, periplasmatic | H+ [periplasm] + Pyruvate [periplasm] <=> H+ [cytosol] + Pyruvate [cytosol] | several | - | - | -
N-Acetylisoniazid permease, periplasmatic | N-Acetylisoniazid [cytosol] <=> N-Acetylisoniazid [periplasm] | several | - | - | -
N-Acetylisoniazid diffusion extracellular to periplasm | N-Acetylisoniazid [extracellular space] <=> N-Acetylisoniazid [periplasm] | several | - | - | -
N-acetylneuraminate diffusion extracellular to periplasm | N-acetylneuraminate [extracellular space] <=> N-acetylneuraminate [periplasm] | several | - | - | -
N-acetylneuraminic acid uptake via ABC transporter, periplasmatic | N-acetylneuraminate [periplasm] + ATP [cytosol] + H2O [cytosol] => N-acetylneuraminate [cytosol] + ADP [cytosol] + H+ [cytosol] + phosphate [cytosol] | several | - | - | -
acetate diffusion extracellular to periplasm | Acetate [extracellular space] <=> Acetate [periplasm] | several | - | - | -
acetate transporter, periplasmatic | Acetate [periplasm] <=> Acetate [cytosol] | several | - | - | -
Adenine diffusion extracellular to periplasm | Adenine [extracellular space] <=> Adenine [periplasm] | several | - | - | -
Adenosine diffusion extracellular to periplasm | Adenosine [extracellular space] <=> Adenosine [periplasm] | several | - | - | -
Adenosine Transport Cnt3, periplasmatic | Adenosine [periplasm] + H+ [periplasm] <=> Adenosine [cytosol] + H+ [cytosol] | several | - | - | -
Adenosylcobalamin diffusion extracellular to periplasm | Adenosylcobalamin [extracellular space] <=> Adenosylcobalamin [periplasm] | several | - | - | -
Adenosylcobalamin transport via ABC system, periplasmatic | Adenosylcobalamin [periplasm] + ATP [cytosol] + H2O [cytosol] => Adenosylcobalamin [cytosol] + ADP [cytosol] + H+ [cytosol] + phosphate [cytosol] | several | - | - | -
Release of B12 by SIMPle Diffusion, periplasmatic | Adenosylcobalamin [cytosol] => Adenosylcobalamin [periplasm] | several | - | - | -
2-Oxoglutarate diffusion extracellular to periplasm | 2-Oxoglutarate [extracellular space] <=> 2-Oxoglutarate [periplasm] | several | - | - | -
2-oxoglutarate reversible transport via symport, periplasmatic | 2-Oxoglutarate [periplasm] + H+ [periplasm] <=> 2-Oxoglutarate [cytosol] + H+ [cytosol] | several | - | - | -
L-alanyl-L-aspartate diffusion extracellular to periplasm | L-alanyl-L-aspartate [extracellular space] <=> L-alanyl-L-aspartate [periplasm] | several | - | - | -
L-alanyl-L-aspartate transport via ABC system, periplasmatic | L-alanyl-L-aspartate [periplasm] + ATP [cytosol] + H2O [cytosol] => ADP [cytosol] + L-alanyl-L-aspartate [cytosol] + H+ [cytosol] + phosphate [cytosol] | several | - | - | -
L-alanyl-L-glutamine diffusion extracellular to periplasm | L-alanyl-L-glutamine [extracellular space] <=> L-alanyl-L-glutamine [periplasm] | several | - | - | -
L-alanyl-L-glutamine transport via ABC system, periplasmatic | L-alanyl-L-glutamine [periplasm] + ATP [cytosol] + H2O [cytosol] => ADP [cytosol] + L-alanyl-L-glutamine [cytosol] + H+ [cytosol] + phosphate [cytosol] | several | - | - | -
L-alanyl-L-glutamate diffusion extracellular to periplasm | L-alanyl-L-glutamate [extracellular space] <=> L-alanyl-L-glutamate [periplasm] | several | - | - | -
L-alanyl-L-glutamate transport via ABC system, periplasmatic | L-alanyl-L-glutamate [periplasm] + ATP [cytosol] + H2O [cytosol] => ADP [cytosol] + L-alanyl-L-glutamate [cytosol] + H+ [cytosol] + phosphate [cytosol] | several | - | - | -
L-alanylglycine diffusion extracellular to periplasm | L-alanylglycine [extracellular space] <=> L-alanylglycine [periplasm] | several | - | - | -
L-alanylglycine transport via ABC system, periplasmatic | L-alanylglycine [periplasm] + ATP [cytosol] + H2O [cytosol] => ADP [cytosol] + L-alanylglycine [cytosol] + H+ [cytosol] + phosphate [cytosol] | several | - | - | -
L-alanyl-L-histidine diffusion extracellular to periplasm | L-alanyl-L-histidine [extracellular space] <=> L-alanyl-L-histidine [periplasm] | several | - | - | -
L-alanyl-L-histidine transport via ABC system, periplasmatic | L-alanyl-L-histidine [periplasm] + ATP [cytosol] + H2O [cytosol] => ADP [cytosol] + L-alanyl-L-histidine [cytosol] + H+ [cytosol] + phosphate [cytosol] | several | - | - | -
L-alanyl-L-leucine diffusion extracellular to periplasm | L-alanyl-L-leucine [extracellular space] <=> L-alanyl-L-leucine [periplasm] | several | - | - | -
L-alanyl-L-leucine transport via ABC system, periplasmatic | L-alanyl-L-leucine [periplasm] + ATP [cytosol] + H2O [cytosol] => ADP [cytosol] + L-alanyl-L-leucine [cytosol] + H+ [cytosol] + phosphate [cytosol] | several | - | - | -
L-alanyl-L-threonine diffusion extracellular to periplasm | L-alanyl-L-threonine [extracellular space] <=> L-alanyl-L-threonine [periplasm] | several | - | - | -
L-alanyl-L-threonine transport via ABC system, periplasmatic | L-alanyl-L-threonine [periplasm] + ATP [cytosol] + H2O [cytosol] => ADP [cytosol] + L-alanyl-L-threonine [cytosol] + H+ [cytosol] + phosphate [cytosol] | several | - | - | -
D-alanine diffusion extracellular to periplasm | D-alanine [extracellular space] <=> D-alanine [periplasm] | several | - | - | -
D-Alanine Transport via Proton Symport, periplasmatic | D-alanine [periplasm] + H+ [periplasm] <=> D-alanine [cytosol] + H+ [cytosol] | several | - | - | -
L-alanine diffusion extracellular to periplasm | L-alanine [extracellular space] <=> L-alanine [periplasm] | several | - | - | -
Transport of Alanine via Pat4, periplasmatic | L-alanine [periplasm] <=> L-alanine [cytosol] | several | - | - | -
L-alanine transport in via proton symport, periplasmatic | L-alanine [periplasm] + H+ [periplasm] => L-alanine [cytosol] + H+ [cytosol] | several | - | - | -
Allantoin diffusion extracellular to periplasm | Allantoin [extracellular space] <=> Allantoin [periplasm] | several | - | - | -
Allatoin transport in via proton symport, periplasmatic | Allantoin [periplasm] + H+ [periplasm] <=> Allantoin [cytosol] + H+ [cytosol] | several | - | - | -
7-Amino Nitrozepam diffusion extracellular to periplasm | 7-Amino Nitrozepam [extracellular space] <=> 7-Amino Nitrozepam [periplasm] | several | - | - | -
Arabinotriose diffusion extracellular to periplasm | Arabinotriose [extracellular space] <=> Arabinotriose [periplasm] | several | - | - | -
D-Arabinose diffusion extracellular to periplasm | D-Arabinose [extracellular space] <=> D-Arabinose [periplasm] | several | - | - | -
D-Arabinose transport via proton symport, periplasmatic | D-Arabinose [periplasm] + H+ [periplasm] <=> D-Arabinose [cytosol] + H+ [cytosol] | several | - | - | -
L-arabinose diffusion extracellular to periplasm | L-arabinose [extracellular space] <=> L-arabinose [periplasm] | several | - | - | -
L-arabinose transport via ABC system, periplasmatic | L-arabinose [periplasm] + ATP [cytosol] + H2O [cytosol] => ADP [cytosol] + L-arabinose [cytosol] + H+ [cytosol] + phosphate [cytosol] | several | 3.6.3.17 | - | -
Arbutin diffusion extracellular to periplasm | Arbutin [extracellular space] <=> Arbutin [periplasm] | several | - | - | -
arbutin transport via PEP:Pyr PTS, periplasmatic | Arbutin [periplasm] + Phosphoenolpyruvate [cytosol] => Arbutin 6-phosphate [cytosol] + Pyruvate [cytosol] | several | - | - | -
L-arginine diffusion extracellular to periplasm | L-arginine [extracellular space] <=> L-arginine [periplasm] | several | - | - | -
Y+Lat2 Utilized Transport, periplasmatic | L-arginine [periplasm] + Ornithine [cytosol] <=> L-arginine [cytosol] + Ornithine [periplasm] | several | - | - | -
ornithine transport via ABC system, periplasmatic | ATP [cytosol] + H2O [cytosol] + Ornithine [periplasm] => ADP [cytosol] + H+ [cytosol] + Ornithine [cytosol] + phosphate [cytosol] | several | 3.6.3.21 | - | -
orntithine reversible transport in via proton symport, periplasmatic | H+ [periplasm] + Ornithine [periplasm] <=> H+ [cytosol] + Ornithine [cytosol] | several | - | - | -
putrescine/ornithine antiporter, periplasmatic | Ornithine [cytosol] + Putrescine [periplasm] <=> Ornithine [periplasm] + Putrescine [cytosol] | several | - | - | -
Ornithine diffusion extracellular to periplasm | Ornithine [extracellular space] <=> Ornithine [periplasm] | several | - | - | -
L-aspartate diffusion extracellular to periplasm | L-aspartate [extracellular space] <=> L-aspartate [periplasm] | several | - | - | -
L-aspartate transport via ABC system, periplasmatic | L-aspartate [periplasm] + ATP [cytosol] + H2O [cytosol] => ADP [cytosol] + L-aspartate [cytosol] + H+ [cytosol] + phosphate [cytosol] | several | 3.6.3.21 | - | -
Aspartate transport via proton symport (2 H) irreversible, periplasmatic | L-aspartate [periplasm] + 2 H+ [periplasm] => L-aspartate [cytosol] + 2 H+ [cytosol] | several | - | - | -
L-asparate transport via proton symport (3 H), periplasmatic | L-aspartate [periplasm] + 3 H+ [periplasm] => L-aspartate [cytosol] + 3 H+ [cytosol] | several | - | - | -
(R)-3-hydroxybutyrate diffusion extracellular to periplasm | (R)-3-hydroxybutyrate [extracellular space] <=> (R)-3-hydroxybutyrate [periplasm] | several | - | - | -
Transport of (R)-3-hydroxybutanoate [extraorganism-cytosol](passive), periplasmatic | (R)-3-hydroxybutyrate [periplasm] <=> (R)-3-hydroxybutyrate [cytosol] | several | - | - | -
Benzamide transport via proton symport, periplasm | Benzamide [periplasm] + H+ [periplasm] <=> Benzamide [cytosol] + H+ [cytosol] | several | - | - | -
beta-glucuronidase reaction product export Benzoate, periplasmatic | benzoate [cytosol] => benzoate [periplasm] | several | - | - | -
benzoate diffusion extracellular to periplasm | benzoate [extracellular space] <=> benzoate [periplasm] | several | - | - | -
chenodeoxycholate diffusion extracellular to periplasm | chenodeoxycholate [extracellular space] <=> chenodeoxycholate [periplasm] | several | - | - | -
calcium(2+) diffusion extracellular to periplasm | calcium(2+) [extracellular space] <=> calcium(2+) [periplasm] | several | 3.6.3.8 | - | -
Calcium transport via proton antiport, irreversible, periplasmatic | calcium(2+) [periplasm] + H+ [cytosol] => calcium(2+) [cytosol] + H+ [periplasm] | several | - | - | -
Cob(I)alamin diffusion extracellular to periplasm | Cob(I)alamin [extracellular space] <=> Cob(I)alamin [periplasm] | several | - | - | -
Cob(1)alamin transport via ABC system, periplasmatic | ATP [cytosol] + Cob(I)alamin [periplasm] + H2O [cytosol] => ADP [cytosol] + Cob(I)alamin [cytosol] + H+ [cytosol] + phosphate [cytosol] | several | 3.6.3.33 | - | -
Cobalamin secretion, periplasmatic | Cob(I)alamin [cytosol] => Cob(I)alamin [periplasm] | several | - | - | -
Cob(II)alamin diffusion extracellular to periplasm | Cob(II)alamin [extracellular space] <=> Cob(II)alamin [periplasm] | several | - | - | -
Cob(II)alamin transport via ABC system, periplasmatic | ATP [cytosol] + Cob(II)alamin [periplasm] + H2O [cytosol] => ADP [cytosol] + Cob(II)alamin [cytosol] + H+ [cytosol] + phosphate [cytosol] | several | - | - | -
cadmium transport out via ABC system, periplasmatic | ATP [cytosol] + Cadmium [cytosol] + H2O [cytosol] => ADP [cytosol] + Cadmium [periplasm] + H+ [cytosol] + phosphate [cytosol] | several | - | - | -
Cadmium diffusion extracellular to periplasm | Cadmium [extracellular space] <=> Cadmium [periplasm] | several | - | - | -
L-cysteinylglycine diffusion extracellular to periplasm | L-cysteinylglycine [extracellular space] <=> L-cysteinylglycine [periplasm] | several | - | - | -
L-cysteinylglycine transport via ABC system, periplasmatic | ATP [cytosol] + L-cysteinylglycine [periplasm] + H2O [cytosol] => ADP [cytosol] + L-cysteinylglycine [cytosol] + H+ [cytosol] + phosphate [cytosol] | several | - | - | -
Chloramphenicol diffusion extracellular to periplasm | Chloramphenicol [extracellular space] <=> Chloramphenicol [periplasm] | several | - | - | -
Cholate diffusion extracellular to periplasm | Cholate [extracellular space] <=> Cholate [periplasm] | several | - | - | -
Citrate diffusion extracellular to periplasm | Citrate [extracellular space] <=> Citrate [periplasm] | several | - | - | -
citrate transport in via proton symport, periplasmatic | Citrate [periplasm] + H+ [periplasm] => Citrate [cytosol] + H+ [cytosol] | several | - | - | -
Citrate transport via succinate antiport, periplasmatic | Citrate [periplasm] + Succinate [cytosol] <=> Citrate [cytosol] + Succinate [periplasm] | several | - | - | -
succinate transport via proton symport (2 H), periplasmatic | 2 H+ [periplasm] + Succinate [periplasm] => 2 H+ [cytosol] + Succinate [cytosol] | several | - | - | -
Succinate transport via diffusion, periplasmatic | Succinate [cytosol] <=> Succinate [periplasm] | several | - | - | -
Succintate transport via proton symport (3 H), periplasmatic | 3 H+ [periplasm] + Succinate [periplasm] => 3 H+ [cytosol] + Succinate [cytosol] | several | - | - | -
Succinate diffusion extracellular to periplasm | Succinate [extracellular space] <=> Succinate [periplasm] | several | - | - | -
Chloride diffusion extracellular to periplasm | Chloride [extracellular space] <=> Chloride [periplasm] | several | - | - | -
Major Facilitator(MFS) TCDB:2.A.1.14.6, periplasmatic | Chloride [periplasm] <=> Chloride [cytosol] | several | - | - | -
carbon dioxide diffusion extracellular to periplasm | CO2 [extracellular space] <=> CO2 [periplasm] | several | - | - | -
CO2 Transporter via Diffusion, periplasmatic | CO2 [periplasm] <=> CO2 [cytosol] | several | - | - | -
Co2+ diffusion extracellular to periplasm | Co2+ [extracellular space] <=> Co2+ [periplasm] | several | - | - | -
cobalt transport in/out via permease (no H+), periplasmatic | Co2+ [cytosol] <=> Co2+ [periplasm] | several | - | - | -
L-Carnitine diffusion extracellular to periplasm | L-Carnitine [extracellular space] <=> L-Carnitine [periplasm] | several | - | - | -
Carnitine/butyrobetaine antiporter, periplasmatic | L-Carnitine [periplasm] + gamma-butyrobetaine [cytosol] <=> L-Carnitine [cytosol] + gamma-butyrobetaine [periplasm] | several | - | - | -
gamma-butyrobetaine diffusion extracellular to periplasm | gamma-butyrobetaine [extracellular space] <=> gamma-butyrobetaine [periplasm] | several | - | - | -
cytosine diffusion extracellular to periplasm | cytosine [extracellular space] <=> cytosine [periplasm] | several | - | - | -
cytosine transport in via proton symport, periplasmatic | cytosine [periplasm] + H+ [periplasm] => cytosine [cytosol] + H+ [cytosol] | several | - | - | -
crotonobetaine diffusion extracellular to periplasm | crotonobetaine [extracellular space] <=> crotonobetaine [periplasm] | several | - | - | -
Crotonobetaine transport, periplasmatic | crotonobetaine [cytosol] => crotonobetaine [periplasm] | several | - | - | -
Cu2+ diffusion extracellular to periplasm | Cu2+ [extracellular space] <=> Cu2+ [periplasm] | several | - | - | -
Copper transport via ABC system, periplasmatic | ATP [cytosol] + Cu2+ [periplasm] + H2O [cytosol] => ADP [cytosol] + Cu2+ [cytosol] + H+ [cytosol] + phosphate [cytosol] | several | - | - | -
Copper export via ATPase, periplasmatic | ATP [cytosol] + Cu2+ [cytosol] + H2O [cytosol] => ADP [cytosol] + Cu2+ [periplasm] + H+ [cytosol] + phosphate [cytosol] | several | - | - | -
L-cysteine diffusion extracellular to periplasm | L-cysteine [extracellular space] <=> L-cysteine [periplasm] | several | - | - | -
L-cysteine reversible transport via proton symport, periplasmatic | L-cysteine [periplasm] + H+ [periplasm] <=> L-cysteine [cytosol] + H+ [cytosol] | several | - | - | -
Cytidine diffusion extracellular to periplasm | Cytidine [extracellular space] <=> Cytidine [periplasm] | several | - | - | -
Cytidine Transport in via Proton Symport, Reversible, periplasmatic | Cytidine [periplasm] + H+ [periplasm] <=> Cytidine [cytosol] + H+ [cytosol] | several | - | - | -
Clonazepam diffusion extracellular to periplasm | Clonazepam [extracellular space] <=> Clonazepam [periplasm] | several | - | - | -
2-deoxyadenosine diffusion extracellular to periplasm | 2-deoxyadenosine [extracellular space] <=> 2-deoxyadenosine [periplasm] | several | - | - | -
deoxyadenosine transport in via proton symport reversible, periplasmatic | 2-deoxyadenosine [periplasm] + H+ [periplasm] <=> 2-deoxyadenosine [cytosol] + H+ [cytosol] | several | - | - | -
deoxycholic acid diffusion extracellular to periplasm | deoxycholic acid [extracellular space] <=> deoxycholic acid [periplasm] | several | - | - | -
Deoxycytidine diffusion extracellular to periplasm | Deoxycytidine [extracellular space] <=> Deoxycytidine [periplasm] | several | - | - | -
deoxycytidine transport in via proton symport reversible, periplasmatic | Deoxycytidine [periplasm] + H+ [periplasm] <=> Deoxycytidine [cytosol] + H+ [cytosol] | several | - | - | -
Gemcitabine diffusion extracellular to periplasm | Gemcitabine [extracellular space] <=> Gemcitabine [periplasm] | several | - | - | -
Cytidine Deaminase (Gemcitabine), periplasmatic | Gemcitabine + H2O + H+ => 2,2-Difluorodeoxyuridine + Ammonium | periplasm | - | - | -
2,2-Difluorodeoxyuridine diffusion extracellular to periplasm | 2,2-Difluorodeoxyuridine [extracellular space] <=> 2,2-Difluorodeoxyuridine [periplasm] | several | - | - | -
glycochenodeoxycholate diffusion extracellular to periplasm | glycochenodeoxycholate [extracellular space] <=> glycochenodeoxycholate [periplasm] | several | - | - | -
Deoxyguanosine diffusion extracellular to periplasm | Deoxyguanosine [extracellular space] <=> Deoxyguanosine [periplasm] | several | - | - | -
deoxyguanosine transport in via proton symport, periplasmatic | Deoxyguanosine [periplasm] + H+ [periplasm] => Deoxyguanosine [cytosol] + H+ [cytosol] | several | - | - | -
5,6-Dihydro-5-fluorouracil diffusion extracellular to periplasm | 5,6-Dihydro-5-fluorouracil [extracellular space] <=> 5,6-Dihydro-5-fluorouracil [periplasm] | several | - | - | -
5,6-Dihydro 5-Fluoro Uracil Transport via Faciliated Diffusion, periplasmatic | 5,6-Dihydro-5-fluorouracil [periplasm] <=> 5,6-Dihydro-5-fluorouracil [cytosol] | several | - | - | -
Deoxyinosine diffusion extracellular to periplasm | Deoxyinosine [extracellular space] <=> Deoxyinosine [periplasm] | several | - | - | -
deoxyinosine transport in via proton symport, periplasmatic | Deoxyinosine [periplasm] + H+ [periplasm] => Deoxyinosine [cytosol] + H+ [cytosol] | several | - | - | -
Dimethyl sulfoxide diffusion extracellular to periplasm | Dimethyl sulfoxide [extracellular space] <=> Dimethyl sulfoxide [periplasm] | several | - | - | -
Dimethyl sulfide diffusion extracellular to periplasm | Dimethyl sulfide [extracellular space] <=> Dimethyl sulfide [periplasm] | several | - | - | -
2-deoxy-D-ribose diffusion extracellular to periplasm | 2-deoxy-D-ribose [extracellular space] <=> 2-deoxy-D-ribose [periplasm] | several | - | - | -
Deoxyribose transport via ABC system, periplasmatic | ATP [cytosol] + 2-deoxy-D-ribose [periplasm] + H2O [cytosol] => ADP [cytosol] + 2-deoxy-D-ribose [cytosol] + H+ [cytosol] + phosphate [cytosol] | several | - | - | -
Deoxyuridine diffusion extracellular to periplasm | Deoxyuridine [extracellular space] <=> Deoxyuridine [periplasm] | several | - | - | -
deoxyuridine transport in via proton symport, periplasmatic | Deoxyuridine [periplasm] + H+ [periplasm] => Deoxyuridine [cytosol] + H+ [cytosol] | several | - | - | -
etha[c] diffusion extracellular to periplasm | Ethanolamine [extracellular space] <=> Ethanolamine [periplasm] | several | - | - | -
Ethanolamine transport in via proton symport, periplasmatic | Ethanolamine [periplasm] + H+ [periplasm] => Ethanolamine [cytosol] + H+ [cytosol] | several | - | - | -
5-Fluorocytosine diffusion extracellular to periplasm | 5-Fluorocytosine [extracellular space] <=> 5-Fluorocytosine [periplasm] | several | - | - | -
5-fluorocytosine transport via Faciliated Diffusion, periplasmatic | 5-Fluorocytosine [periplasm] <=> 5-Fluorocytosine [cytosol] | several | - | - | -
Fe2+ diffusion extracellular to periplasm | Fe2+ [extracellular space] <=> Fe2+ [periplasm] | several | - | - | -
iron (II) transport via ABC system, periplasmatic | ATP [cytosol] + Fe2+ [periplasm] + H2O [cytosol] => ADP [cytosol] + Fe2+ [cytosol] + H+ [cytosol] + phosphate [cytosol] | several | - | - | -
Fe3+ diffusion extracellular to periplasm | Fe3+ [extracellular space] <=> Fe3+ [periplasm] | several | - | - | -
iron (III) transport via ABC system, periplasmatic | ATP [cytosol] + Fe3+ [periplasm] + H2O [cytosol] => ADP [cytosol] + Fe3+ [cytosol] + H+ [cytosol] + phosphate [cytosol] | several | 3.6.3.30 | - | -
Ferrichrome diffusion extracellular to periplasm | Ferrichrome [extracellular space] <=> Ferrichrome [periplasm] | several | - | - | -
Ferrichrome transport via ABC module, periplasmatic | ATP [cytosol] + Ferrichrome [periplasm] + H2O [cytosol] => ADP [cytosol] + Ferrichrome [cytosol] + H+ [cytosol] + phosphate [cytosol] | several | 3.6.3.34 | - | -
Formate diffusion extracellular to periplasm | Formate [extracellular space] <=> Formate [periplasm] | several | - | - | -
formate transport in via proton symport, periplasmatic | Formate [periplasm] + H+ [periplasm] <=> Formate [cytosol] + H+ [cytosol] | several | - | - | -
D-Fructose diffusion extracellular to periplasm | D-Fructose [extracellular space] <=> D-Fructose [periplasm] | several | - | - | -
D-fructose transport via PEP:Pyr PTS, periplasmatic | D-Fructose [periplasm] + Phosphoenolpyruvate [cytosol] => D-Fructose 1-phosphate [cytosol] + Pyruvate [cytosol] | several | - | - | -
L-Fucose 1-phosphate diffusion extracellular to periplasm | L-Fucose 1-phosphate [extracellular space] <=> L-Fucose 1-phosphate [periplasm] | several | - | - | -
Fucose 1-phosphate transport via phosphate antiport, periplasmatic | L-Fucose 1-phosphate [periplasm] + 2 phosphate [cytosol] <=> L-Fucose 1-phosphate [cytosol] + 2 phosphate [periplasm] | several | - | - | -
L-fucose diffusion extracellular to periplasm | L-fucose [extracellular space] <=> L-fucose [periplasm] | several | - | - | -
L-fucose transport via proton symport (2 per proton), periplasmatic | 2 L-fucose [periplasm] + H+ [periplasm] <=> 2 L-fucose [cytosol] + H+ [cytosol] | several | - | - | -
Fumarate diffusion extracellular to periplasm | Fumarate [extracellular space] <=> Fumarate [periplasm] | several | - | - | -
Fumarate transport via proton symport (2 H), periplasmatic | Fumarate [periplasm] + 2 H+ [periplasm] => Fumarate [cytosol] + 2 H+ [cytosol] | several | - | - | -
fumarate reversible transport via symport, periplasmatic | Fumarate [periplasm] + H+ [periplasm] <=> Fumarate [cytosol] + H+ [cytosol] | several | - | - | -
D-Glucose 6-phosphate diffusion extracellular to periplasm | D-Glucose 6-phosphate [extracellular space] <=> D-Glucose 6-phosphate [periplasm] | several | - | - | -
Glucose-6-phosphate transport via phosphate antiport, periplasmatic | D-Glucose 6-phosphate [periplasm] + 2 phosphate [cytosol] => D-Glucose 6-phosphate [cytosol] + 2 phosphate [periplasm] | several | - | - | -
D-Galactonate diffusion extracellular to periplasm | D-Galactonate [extracellular space] <=> D-Galactonate [periplasm] | several | - | - | -
D-galactonate transport via proton symport, reversible, periplasmatic | D-Galactonate [periplasm] + H+ [periplasm] <=> D-Galactonate [cytosol] + H+ [cytosol] | several | - | - | -
D-Galactarate diffusion extracellular to periplasm | D-Galactarate [extracellular space] <=> D-Galactarate [periplasm] | several | - | - | -
galactarate transport in via proton symport, periplasmatic | D-Galactarate [periplasm] + H+ [periplasm] <=> D-Galactarate [cytosol] + H+ [cytosol] | several | - | - | -
galactitol diffusion extracellular to periplasm | galactitol [extracellular space] <=> galactitol [periplasm] | several | - | - | -
Galactitol transport via PEP:Pyr PTS, periplasmatic | galactitol [periplasm] + Phosphoenolpyruvate [cytosol] => Galactitol 1-phosphate [cytosol] + Pyruvate [cytosol] | several | - | - | -
galacturonate transport in via proton symport, periplasmatic | D-Galacturonate [cytosol] + H+ [cytosol] <=> D-Galacturonate [periplasm] + H+ [periplasm] | several | - | - | -
D-Galacturonate diffusion extracellular to periplasm | D-Galacturonate [extracellular space] <=> D-Galacturonate [periplasm] | several | - | - | -
D-Galactose diffusion extracellular to periplasm | D-Galactose [extracellular space] <=> D-Galactose [periplasm] | several | - | - | -
D-galactose transport via ABC system, periplasmatic | ATP [cytosol] + D-Galactose [periplasm] + H2O [cytosol] => ADP [cytosol] + D-Galactose [cytosol] + H+ [cytosol] + phosphate [cytosol] | several | 3.6.3.17 | - | -
D-Galactose Transport via Proton Symport, periplasmatic | D-Galactose [periplasm] + 2 H+ [periplasm] <=> D-Galactose [cytosol] + 2 H+ [cytosol] | several | - | - | -
D-Glucosamine diffusion extracellular to periplasm | D-Glucosamine [extracellular space] <=> D-Glucosamine [periplasm] | several | - | - | -
D-glucosamine transport via PEP:Pyr PTS, periplasmatic | D-Glucosamine [periplasm] + Phosphoenolpyruvate [cytosol] => D-Glucosamine 6-phosphate [cytosol] + Pyruvate [cytosol] | several | - | - | -
glucosamine transport (proton symport), periplasmatic | D-Glucosamine [periplasm] + H+ [periplasm] <=> D-Glucosamine [cytosol] + H+ [cytosol] | several | - | - | -
gamma-butyrobetaine transport, periplasmatic | gamma-butyrobetaine [cytosol] => gamma-butyrobetaine [periplasm] | several | - | - | -
Glycocholate diffusion extracellular to periplasm | glycocholate [extracellular space] <=> glycocholate [periplasm] | several | - | - | -
D-gluconate diffusion extracellular to periplasm | D-gluconate [extracellular space] <=> D-gluconate [periplasm] | several | - | - | -
D-gluconate transport via proton symport, reversible, periplasmatic | D-gluconate [periplasm] + H+ [periplasm] <=> D-gluconate [cytosol] + H+ [cytosol] | several | - | - | -
D-glucarate(2-) diffusion extracellular to periplasm | D-glucarate(2-) [extracellular space] <=> D-glucarate(2-) [periplasm] | several | - | - | -
glucarate transport in via proton symport, periplasmatic | D-glucarate(2-) [periplasm] + H+ [periplasm] <=> D-glucarate(2-) [cytosol] + H+ [cytosol] | several | - | - | -
D-glucuronate diffusion extracellular to periplasm | D-glucuronate [extracellular space] <=> D-glucuronate [periplasm] | several | - | - | -
glucuronate transport in via proton symport, periplasmatic | D-glucuronate [periplasm] + H+ [periplasm] <=> D-glucuronate [cytosol] + H+ [cytosol] | several | - | - | -
D-glucose diffusion extracellular to periplasm | D-glucose [extracellular space] <=> D-glucose [periplasm] | several | - | - | -
D-glucose transport via ABC system, periplasmatic | ATP [cytosol] + D-glucose [periplasm] + H2O [cytosol] => ADP [cytosol] + D-glucose [cytosol] + H+ [cytosol] + phosphate [cytosol] | several | 3.6.3.17 | - | -
D-glucose transport via PEP:Pyr PTS, periplasmatic | D-glucose [periplasm] + Phosphoenolpyruvate [cytosol] => D-Glucose 6-phosphate [cytosol] + Pyruvate [cytosol] | several | - | - | -
D-glucose transport in via proton symport, periplasmatic | D-glucose [periplasm] + H+ [periplasm] => D-glucose [cytosol] + H+ [cytosol] | several | - | - | -
L-glutamine diffusion extracellular to periplasm | L-glutamine [extracellular space] <=> L-glutamine [periplasm] | several | - | - | -
L-glutamine transport via ABC system, periplasmatic | ATP [cytosol] + L-glutamine [periplasm] + H2O [cytosol] => ADP [cytosol] + L-glutamine [cytosol] + H+ [cytosol] + phosphate [cytosol] | several | 3.6.3.21 | - | -
L-glutamate diffusion extracellular to periplasm | L-glutamate [extracellular space] <=> L-glutamate [periplasm] | several | - | - | -
L-glutamate transport via ABC system, periplasmatic | ATP [cytosol] + L-glutamate [periplasm] + H2O [cytosol] => ADP [cytosol] + L-glutamate [cytosol] + H+ [cytosol] + phosphate [cytosol] | several | 3.6.3.21 | - | -
L-glutamate transport via proton symport, reversible, periplasmatic | L-glutamate [periplasm] + H+ [periplasm] <=> L-glutamate [cytosol] + H+ [cytosol] | several | - | - | -
Major Facilitator (Mfs) Tcdb:2.A.18.6.3, periplasmatic | L-glutamate [periplasm] + Sodium [periplasm] => L-glutamate [cytosol] + Sodium [cytosol] | several | - | - | -
Glycyl-L-asparagine diffusion extracellular to periplasm | Glycyl-L-asparagine [extracellular space] <=> Glycyl-L-asparagine [periplasm] | several | - | - | -
Glycyl-L-asparagine transport via ABC system, periplasmatic | ATP [cytosol] + Glycyl-L-asparagine [periplasm] + H2O [cytosol] => ADP [cytosol] + Glycyl-L-asparagine [cytosol] + H+ [cytosol] + phosphate [cytosol] | several | - | - | -
Glycyl-L-aspartate diffusion extracellular to periplasm | Glycyl-L-aspartate [extracellular space] <=> Glycyl-L-aspartate [periplasm] | several | - | - | -
Glycyl-L-aspartate transport via ABC system, periplasmatic | ATP [cytosol] + Glycyl-L-aspartate [periplasm] + H2O [cytosol] => ADP [cytosol] + Glycyl-L-aspartate [cytosol] + H+ [cytosol] + phosphate [cytosol] | several | - | - | -
glycine betaine diffusion extracellular to periplasm | glycine betaine [extracellular space] <=> glycine betaine [periplasm] | several | - | - | -